# Carbon metabolism - Halobacillus litoralis
KEGG pathway hli01200
Organism: Halobacillus litoralis (Prokaryotes > Bacteria > Bacilli > Halobacillus)
Projected from a reference pathway through KEGG orthologs, so not all of it need apply to this organism.
Class: Pathway map

[Glycolysis (Embden-Meyerhof pathway), glucose => pyruvate (module M00001, complete in this genome)]
(1) alpha-D-Glucose => alpha-D-Glucose 6-phosphate. ATP + alpha-D-Glucose <=> ADP + alpha-D-Glucose 6-phosphate (R01786, EC 2.7.1.2). Catalysed by glucokinase: HLI_14765, HLI_19250.
(2) alpha-D-Glucose 6-phosphate <=> D-Fructose 6-phosphate (R13199, EC 5.3.1.9). Catalysed by glucose-6-phosphate isomerase: HLI_17430.
(3) D-Fructose 6-phosphate => D-Fructose 1,6-bisphosphate. ATP + D-Fructose 6-phosphate <=> ADP + D-Fructose 1,6-bisphosphate (R00756, EC 2.7.1.11). Catalysed by 6-phosphofructokinase 1: HLI_08390, pfkA (HLI_17950).
(4) D-Fructose 1,6-bisphosphate <=> Glycerone phosphate + D-Glyceraldehyde 3-phosphate (R01068, EC 4.1.2.13). Catalysed by fructose-bisphosphate aldolase, class I: HLI_03495; fructose-bisphosphate aldolase, class II: fba (HLI_14335).
(5) Glycerone phosphate <=> D-Glyceraldehyde 3-phosphate. D-Glyceraldehyde 3-phosphate <=> Glycerone phosphate (R01015, EC 5.3.1.1). Catalysed by triosephosphate isomerase (TIM): HLI_16915.
(6) D-Glyceraldehyde 3-phosphate <=> 3-Phospho-D-glyceroyl phosphate. D-Glyceraldehyde 3-phosphate + Orthophosphate + NAD+ <=> 3-Phospho-D-glyceroyl phosphate + NADH + H+ (R01061, EC 1.2.1.12, 1.2.1.59). Catalysed by glyceraldehyde 3-phosphate dehydrogenase (phosphorylating): gap (HLI_16905); glyceraldehyde-3-phosphate dehydrogenase (NAD(P)+) (phosphorylating): HLI_18035. Alternatively: D-Glyceraldehyde 3-phosphate + Orthophosphate + NADP+ <=> 3-Phospho-D-glyceroyl phosphate + NADPH + H+ (R01063, EC 1.2.1.59). Catalysed by glyceraldehyde-3-phosphate dehydrogenase (NAD(P)+) (phosphorylating): HLI_18035.
(7) 3-Phospho-D-glyceroyl phosphate <=> 3-Phospho-D-glycerate. ATP + 3-Phospho-D-glycerate <=> ADP + 3-Phospho-D-glyceroyl phosphate (R01512, EC 2.7.2.3). Catalysed by phosphoglycerate kinase: pgk (HLI_16910).
(8) 3-Phospho-D-glycerate <=> 2-Phospho-D-glycerate. 2-Phospho-D-glycerate <=> 3-Phospho-D-glycerate (R01518, EC 5.4.2.11, 5.4.2.12). Catalysed by 2,3-bisphosphoglycerate-dependent phosphoglycerate mutase: HLI_00880; 2,3-bisphosphoglycerate-independent phosphoglycerate mutase: HLI_16920; 2,3-bisphosphoglycerate-dependent phosphoglycerate mutase: HLI_17020.
(9) 2-Phospho-D-glycerate <=> Phosphoenolpyruvate. 2-Phospho-D-glycerate <=> Phosphoenolpyruvate + H2O (R00658, EC 4.2.1.11). Catalysed by enolase 1/2/3: HLI_16925.
(10) Phosphoenolpyruvate => Pyruvate. ATP + Pyruvate <=> ADP + Phosphoenolpyruvate (R00200, EC 2.7.1.40). Catalysed by pyruvate kinase: pyk (HLI_17955).

[Citrate cycle (TCA cycle, Krebs cycle) (module M00009, complete in this genome)]
(1) Acetyl-CoA + Oxaloacetate <=> Citrate. Citrate + CoA <=> Acetyl-CoA + H2O + Oxaloacetate (R00351, EC 2.3.3.1, 2.3.3.5). Catalysed by citrate synthase: HLI_17975.
(2) Citrate => Isocitrate. Citrate <=> cis-Aconitate + H2O (R01325, EC 4.2.1.3). Catalysed by aconitate hydratase: acnA (HLI_01155), HLI_13700. Then: Isocitrate <=> cis-Aconitate + H2O (R01900, EC 4.2.1.3). Catalysed by aconitate hydratase: acnA, HLI_13700. Alternatively: Citrate <=> Isocitrate (R01324, EC 4.2.1.3). Catalysed by aconitate hydratase: acnA, HLI_13700.
(3) Isocitrate => 2-Oxoglutarate. Isocitrate + NADP+ <=> Oxalosuccinate + NADPH + H+ (R01899, EC 1.1.1.42). Catalysed by isocitrate dehydrogenase: HLI_17980. Then: Oxalosuccinate <=> 2-Oxoglutarate + CO2 (R00268, EC 1.1.1.42). Catalysed by isocitrate dehydrogenase: HLI_17980. Alternatively: Isocitrate + NADP+ <=> 2-Oxoglutarate + CO2 + NADPH + H+ (R00267, EC 1.1.1.42). Catalysed by isocitrate dehydrogenase: HLI_17980.
(4) 2-Oxoglutarate + Enzyme N6-(lipoyl)lysine => [Dihydrolipoyllysine-residue succinyltransferase] S-succinyldihydrolipoyllysine. 2-Oxoglutarate + Thiamin diphosphate <=> 3-Carboxy-1-hydroxypropyl-ThPP + CO2 (R00621, EC 1.2.4.2). Catalysed by 2-oxoglutarate dehydrogenase E1 component: HLI_05905. Then: 3-Carboxy-1-hydroxypropyl-ThPP + Enzyme N6-(lipoyl)lysine <=> [Dihydrolipoyllysine-residue succinyltransferase] S-succinyldihydrolipoyllysine + Thiamin diphosphate (R03316, EC 1.2.4.2). Catalysed by 2-oxoglutarate dehydrogenase E1 component: HLI_05905. Alternatively: 2-Oxoglutarate + Enzyme N6-(lipoyl)lysine <=> [Dihydrolipoyllysine-residue succinyltransferase] S-succinyldihydrolipoyllysine + CO2 (R01700, EC 1.2.4.2). Catalysed by 2-oxoglutarate dehydrogenase E1 component: HLI_05905.
(5) [Dihydrolipoyllysine-residue succinyltransferase] S-succinyldihydrolipoyllysine => Succinyl-CoA + Enzyme N6-(dihydrolipoyl)lysine. Succinyl-CoA + Enzyme N6-(dihydrolipoyl)lysine <=> CoA + [Dihydrolipoyllysine-residue succinyltransferase] S-succinyldihydrolipoyllysine (R02570, EC 2.3.1.61). Catalysed by 2-oxoglutarate dehydrogenase E2 component (dihydrolipoamide succinyltransferase): HLI_05900.
(6) Enzyme N6-(dihydrolipoyl)lysine => Enzyme N6-(lipoyl)lysine. Enzyme N6-(dihydrolipoyl)lysine + NAD+ <=> Enzyme N6-(lipoyl)lysine + NADH + H+ (R07618, EC 1.8.1.4). Catalysed by dihydrolipoyl dehydrogenase: lpdA (HLI_02565), lpdA (HLI_19565).
(7) Succinyl-CoA <=> Succinate. ATP + Succinate + CoA <=> ADP + Orthophosphate + Succinyl-CoA (R00405, EC 6.2.1.5). Catalysed by succinyl-CoA synthetase alpha subunit: HLI_01745; succinyl-CoA synthetase beta subunit: HLI_01750.
(8) Succinate <=> Fumarate. Quinone + Succinate <=> Hydroquinone + Fumarate (R02164, EC 1.3.5.1). Catalysed by succinate dehydrogenase flavoprotein subunit: HLI_18210; succinate dehydrogenase iron-sulfur subunit: HLI_18215; succinate dehydrogenase cytochrome b subunit: HLI_18205.
(9) Fumarate <=> (S)-Malate. (S)-Malate <=> Fumarate + H2O (R01082, EC 4.2.1.2). Catalysed by fumarate hydratase, class II: fumC (HLI_05485).
(10) (S)-Malate => Oxaloacetate. (S)-Malate + NAD+ <=> Oxaloacetate + NADH + H+ (R00342, EC 1.1.1.37). Catalysed by malate dehydrogenase: mdh (HLI_17985). Alternatively: (S)-Malate + Quinone <=> Oxaloacetate + Hydroquinone (R00361, EC 1.1.5.4). Catalysed by malate dehydrogenase (quinone): HLI_12475, mqo (HLI_20605).

[Pentose phosphate pathway, non-oxidative phase, fructose-6P => ribose-5P (module M00007, complete in this genome)]
(1) D-Fructose 6-phosphate + D-Glyceraldehyde 3-phosphate <=> D-Erythrose 4-phosphate + D-Xylulose 5-phosphate (R01067, EC 2.2.1.1). Catalysed by transketolase: tkt (HLI_01195).
(2) D-Erythrose 4-phosphate + D-Fructose 6-phosphate <=> Sedoheptulose 7-phosphate + D-Glyceraldehyde 3-phosphate. Sedoheptulose 7-phosphate + D-Glyceraldehyde 3-phosphate <=> D-Erythrose 4-phosphate + D-Fructose 6-phosphate (R08575, EC 2.2.1.2). Catalysed by transaldolase: fsa (HLI_14340).
(3) Sedoheptulose 7-phosphate + D-Glyceraldehyde 3-phosphate <=> D-Ribose 5-phosphate + D-Xylulose 5-phosphate (R01641, EC 2.2.1.1). Catalysed by transketolase: tkt.
(4) D-Xylulose 5-phosphate <=> D-Ribulose 5-phosphate. D-Ribulose 5-phosphate <=> D-Xylulose 5-phosphate (R01529, EC 5.1.3.1). Catalysed by ribulose-phosphate 3-epimerase: HLI_01970.
(5) D-Ribulose 5-phosphate <=> D-Ribose 5-phosphate. D-Ribose 5-phosphate <=> D-Ribulose 5-phosphate (R01056, EC 5.3.1.6). Catalysed by ribose 5-phosphate isomerase A: HLI_04525, rpiA (HLI_13785); ribose 5-phosphate isomerase B: rpiB (HLI_14415).

[Formaldehyde assimilation, ribulose monophosphate pathway (module M00345, complete in this genome)]
(1) D-Ribulose 5-phosphate + Formaldehyde <=> D-arabino-Hex-3-ulose 6-phosphate (R05338, EC 4.1.2.43). Catalysed by 3-hexulose-6-phosphate synthase: HLI_12660.
(2) D-arabino-Hex-3-ulose 6-phosphate <=> D-Fructose 6-phosphate (R05339, EC 5.3.1.27). Catalysed by 6-phospho-3-hexuloisomerase: hxlB (HLI_12625), hxlB (HLI_12665).
(3) D-Fructose 6-phosphate => D-Fructose 1,6-bisphosphate. Reaction R00756 (HLI_08390, pfkA), as in step 3 of module M00001.
(4) D-Fructose 1,6-bisphosphate <=> D-Glyceraldehyde 3-phosphate. Reaction R01068 (HLI_03495, fba), as in step 4 of module M00001.

[Glyoxylate cycle (module M00012, complete in this genome)]
(1) Acetyl-CoA + Oxaloacetate <=> Citrate. Reaction R00351 (HLI_17975), as in step 1 of module M00009.
(2) Citrate => cis-Aconitate. Reaction R01325 (acnA, HLI_13700), as in step 2 of module M00009.
(3) cis-Aconitate => Isocitrate. Reaction R01900 (acnA, HLI_13700), as in step 2 of module M00009.
(4) Isocitrate => Glyoxylate. Isocitrate <=> Succinate + Glyoxylate (R00479, EC 4.1.3.1). Catalysed by isocitrate/methylisocitrate lyase: HLI_17035.
(5) Acetyl-CoA + Glyoxylate <=> (S)-Malate. (S)-Malate + CoA <=> Acetyl-CoA + H2O + Glyoxylate (R00472, EC 2.3.3.9). Catalysed by malate synthase: HLI_08145, HLI_17030.
(6) (S)-Malate <=> Oxaloacetate. Reaction R00342 (mdh), as in step 10 of module M00009.

[Glycine cleavage system (module M00621, complete in this genome)]
(1) Glycine + Lipoylprotein <=> [Protein]-S8-aminomethyldihydrolipoyllysine + CO2 (R03425, EC 1.4.4.2). Catalysed by glycine cleavage system P protein (glycine dehydrogenase) subunit 1: HLI_19350; glycine cleavage system P protein (glycine dehydrogenase) subunit 2: HLI_19355.
(2) [Protein]-S8-aminomethyldihydrolipoyllysine + Tetrahydrofolate <=> Dihydrolipoylprotein + 5,10-Methylenetetrahydrofolate + Ammonia (R04125, EC 2.1.2.10). Catalysed by glycine cleavage system T protein (aminomethyltransferase): gcvT (HLI_19345).
(3) Dihydrolipoylprotein => Lipoylprotein. Dihydrolipoylprotein + NAD+ <=> Lipoylprotein + NADH + H+ (R03815, EC 1.8.1.4). Catalysed by dihydrolipoyl dehydrogenase: lpdA.
(4) From the substrate of step 2: Glycine + Tetrahydrofolate => Ammonia + 5,10-Methylenetetrahydrofolate. Glycine + Tetrahydrofolate + NAD+ <=> 5,10-Methylenetetrahydrofolate + Ammonia + CO2 + NADH + H+ (R01221, EC 1.4.1.27). Catalysed by glycine cleavage system P protein (glycine dehydrogenase) subunit 1: HLI_19350; glycine cleavage system P protein (glycine dehydrogenase) subunit 2: HLI_19355; dihydrolipoyl dehydrogenase: lpdA; glycine cleavage system T protein (aminomethyltransferase): gcvT; glycine cleavage system H protein: gcvH (HLI_17175).

[Cysteine biosynthesis, serine => cysteine (module M00021, complete in this genome)]
(1) L-Serine => O-Acetyl-L-serine. L-Serine + Acetyl-CoA <=> O-Acetyl-L-serine + CoA (R00586, EC 2.3.1.30). Catalysed by serine O-acetyltransferase: cysE (HLI_11005).
(2) O-Acetyl-L-serine + Hydrogen sulfide => L-Cysteine. O-Acetyl-L-serine + Hydrogen sulfide <=> L-Cysteine + Acetate (R00897, EC 2.5.1.47). Catalysed by cysteine synthase: cysK (HLI_11155), cysK (HLI_13715), HLI_20985.

[Phosphate acetyltransferase-acetate kinase pathway, acetyl-CoA => acetate (module M00579, complete in this genome)]
(1) Acetyl-CoA <=> Acetyl phosphate. Acetyl-CoA + Orthophosphate <=> CoA + Acetyl phosphate (R00230, EC 2.3.1.8). Catalysed by phosphate acetyltransferase: pta (HLI_14200).
(2) Acetyl phosphate <=> Acetate. ATP + Acetate <=> ADP + Acetyl phosphate (R00315, EC 2.7.2.1). Catalysed by acetate kinase: HLI_17835.

[Reductive pentose phosphate cycle (Calvin cycle) (module M00165, partly present)]
(1) CO2 + D-Ribulose 1,5-bisphosphate => 3-Phospho-D-glycerate. Reaction R00024. No gene is listed for this step.
(2) 3-Phospho-D-glycerate <=> 3-Phospho-D-glyceroyl phosphate. Reaction R01512 (pgk), as in step 7 of module M00001.
(3) 3-Phospho-D-glyceroyl phosphate <=> D-Glyceraldehyde 3-phosphate. Reaction R01061 (gap, HLI_18035), as in step 6 of module M00001. Alternatively: Reaction R01063 (HLI_18035), as in step 6 of module M00001.
(4) D-Glyceraldehyde 3-phosphate <=> Glycerone phosphate. Reaction R01015 (HLI_16915), as in step 5 of module M00001.
(5) D-Glyceraldehyde 3-phosphate + Glycerone phosphate <=> D-Fructose 1,6-bisphosphate. Reaction R01068 (HLI_03495, fba), as in step 4 of module M00001.
(6) D-Fructose 1,6-bisphosphate => D-Fructose 6-phosphate. D-Fructose 1,6-bisphosphate + H2O <=> D-Fructose 6-phosphate + Orthophosphate (R00762, EC 3.1.3.11). Catalysed by fructose-1,6-bisphosphatase II: glpX (HLI_17295).
(7) D-Fructose 6-phosphate + D-Glyceraldehyde 3-phosphate <=> D-Erythrose 4-phosphate + D-Xylulose 5-phosphate. Reaction R01067 (tkt), as in step 1 of module M00007.
(8) D-Erythrose 4-phosphate + Glycerone phosphate => Sedoheptulose 1,7-bisphosphate. Sedoheptulose 1,7-bisphosphate <=> Glycerone phosphate + D-Erythrose 4-phosphate (R01829, EC 4.1.2.13). Catalysed by fructose-bisphosphate aldolase, class I: HLI_03495; fructose-bisphosphate aldolase, class II: fba.
(9) From the product of step 7: D-Erythrose 4-phosphate + D-Fructose 6-phosphate <=> Sedoheptulose 7-phosphate + D-Glyceraldehyde 3-phosphate. Reaction R08575 (fsa), as in step 2 of module M00007.
(10) From the product of step 8: Sedoheptulose 1,7-bisphosphate => Sedoheptulose 7-phosphate. Reaction R01845. No gene is listed for this step.
(11) Sedoheptulose 7-phosphate + D-Glyceraldehyde 3-phosphate <=> D-Ribose 5-phosphate + D-Xylulose 5-phosphate. Reaction R01641 (tkt), as in step 3 of module M00007.
(12) D-Ribose 5-phosphate <=> D-Ribulose 5-phosphate. Reaction R01056 (HLI_04525, rpiA, rpiB), as in step 5 of module M00007.
(13) From the product of step 11: D-Xylulose 5-phosphate <=> D-Ribulose 5-phosphate. Reaction R01529 (HLI_01970), as in step 4 of module M00007.
(14) D-Ribulose 5-phosphate => D-Ribulose 1,5-bisphosphate. Reaction R01523. No gene is listed for this step.

[Pentose phosphate pathway (Pentose phosphate cycle) (module M00004, partly present)]
(1) beta-D-Glucose 6-phosphate => D-Glucono-1,5-lactone 6-phosphate. Reaction R02736 or R10907. No gene is listed for this step.
(2) D-Glucono-1,5-lactone 6-phosphate => 6-Phospho-D-gluconate. Reaction R02035. No gene is listed for this step.
(3) 6-Phospho-D-gluconate => D-Ribulose 5-phosphate. 6-Phospho-D-gluconate + NADP+ <=> D-Ribulose 5-phosphate + CO2 + NADPH + H+ (R01528, EC 1.1.1.44). Catalysed by 6-phosphogluconate dehydrogenase: HLI_04515, gnd (HLI_14820). Alternatively: 6-Phospho-D-gluconate + NAD+ <=> D-Ribulose 5-phosphate + CO2 + NADH + H+ (R10221, EC 1.1.1.343). Catalysed by 6-phosphogluconate dehydrogenase: HLI_04515, gnd.
(4) D-Ribulose 5-phosphate <=> D-Xylulose 5-phosphate. Reaction R01529 (HLI_01970), as in step 4 of module M00007.
(5) From the product of step 3: D-Ribulose 5-phosphate <=> D-Ribose 5-phosphate. Reaction R01056 (HLI_04525, rpiA, rpiB), as in step 5 of module M00007.
(6) D-Ribose 5-phosphate + D-Xylulose 5-phosphate <=> Sedoheptulose 7-phosphate + D-Glyceraldehyde 3-phosphate. Reaction R01641 (tkt), as in step 3 of module M00007.
(7) Sedoheptulose 7-phosphate + D-Glyceraldehyde 3-phosphate <=> D-Erythrose 4-phosphate + D-Fructose 6-phosphate. Reaction R08575 (fsa), as in step 2 of module M00007.
(8) D-Erythrose 4-phosphate + D-Xylulose 5-phosphate <=> D-Fructose 6-phosphate + D-Glyceraldehyde 3-phosphate. Reaction R01067 (tkt), as in step 1 of module M00007.
(9) D-Fructose 6-phosphate <=> alpha-D-Glucose 6-phosphate. Reaction R13199 (HLI_17430), as in step 2 of module M00001.
(10) alpha-D-Glucose 6-phosphate <=> beta-D-Glucose 6-phosphate (R02739, EC 5.3.1.9). Catalysed by glucose-6-phosphate isomerase: HLI_17430.

[Semi-phosphorylative Entner-Doudoroff pathway, gluconate => glycerate-3P (module M00308, partly present)]
(1) D-Gluconic acid => 2-Dehydro-3-deoxy-D-gluconate. Reaction R01538. No gene is listed for this step.
(2) 2-Dehydro-3-deoxy-D-gluconate => 2-Dehydro-3-deoxy-6-phospho-D-gluconate. ATP + 2-Dehydro-3-deoxy-D-gluconate <=> ADP + 2-Dehydro-3-deoxy-6-phospho-D-gluconate (R01541, EC 2.7.1.45). Catalysed by 2-dehydro-3-deoxygluconokinase: HLI_04530, HLI_08050, HLI_12575, HLI_12655, HLI_14840.
(3) 2-Dehydro-3-deoxy-6-phospho-D-gluconate <=> D-Glyceraldehyde 3-phosphate + Pyruvate (R05605, EC 4.1.2.14). Catalysed by 2-dehydro-3-deoxyphosphogluconate aldolase / (4S)-4-hydroxy-2-oxoglutarate aldolase: HLI_08055, HLI_12615, HLI_14845.
(4) D-Glyceraldehyde 3-phosphate <=> 3-Phospho-D-glyceroyl phosphate. Reaction R01061 (gap, HLI_18035), as in step 6 of module M00001. Alternatively: Reaction R01063 (HLI_18035), as in step 6 of module M00001.
(5) 3-Phospho-D-glyceroyl phosphate <=> 3-Phospho-D-glycerate. Reaction R01512 (pgk), as in step 7 of module M00001.

[Propanoyl-CoA metabolism, propanoyl-CoA => succinyl-CoA (module M00741, partly present)]
(1) Propanoyl-CoA => (S)-Methylmalonyl-CoA. ATP + Propanoyl-CoA + HCO3- <=> ADP + Orthophosphate + (S)-Methylmalonyl-CoA (R01859, EC 6.4.1.3). Catalysed by propionyl-CoA carboxylase beta subunit: HLI_19610.
(2) (S)-Methylmalonyl-CoA => (R)-Methylmalonyl-CoA. (R)-Methylmalonyl-CoA <=> (S)-Methylmalonyl-CoA (R02765, EC 5.1.99.1). Catalysed by methylmalonyl-CoA/ethylmalonyl-CoA epimerase: HLI_10400.
(3) (R)-Methylmalonyl-CoA <=> Succinyl-CoA (R00833, EC 5.4.99.2). Catalysed by methylmalonyl-CoA mutase, N-terminal domain: HLI_19600; methylmalonyl-CoA mutase, C-terminal domain: mce (HLI_19605).

[C4-dicarboxylic acid cycle, phosphoenolpyruvate carboxykinase type (module M00170, partly present)]
(1) Phosphoenolpyruvate => Oxaloacetate. Orthophosphate + Oxaloacetate <=> H2O + Phosphoenolpyruvate + CO2 (R00345, EC 4.1.1.31). Catalysed by phosphoenolpyruvate carboxylase: HLI_07110.
(2) Oxaloacetate <=> L-Aspartate. Reaction R00355. No gene is listed for this step.
(3) L-Aspartate <=> Oxaloacetate. Reaction R00355. No gene is listed for this step.
(4) Oxaloacetate => Phosphoenolpyruvate. ATP + Oxaloacetate <=> ADP + Phosphoenolpyruvate + CO2 (R00341, EC 4.1.1.49). Catalysed by phosphoenolpyruvate carboxykinase (ATP): pckA (HLI_17515).

[Further reactions]
  Acetyl-CoA => Malonyl-CoA. ATP + Acetyl-CoA + HCO3- <=> ADP + Orthophosphate + Malonyl-CoA (R00742, EC 6.4.1.2). Catalysed by acetyl-CoA carboxylase, biotin carboxylase subunit: HLI_01060, accC (HLI_19450); acetyl-CoA carboxylase carboxyl transferase subunit alpha: HLI_17945; acetyl-CoA carboxylase carboxyl transferase subunit beta: HLI_17940.
  Crotonoyl-CoA <=> (S)-3-Hydroxybutanoyl-CoA. (S)-3-Hydroxybutanoyl-CoA <=> Crotonoyl-CoA + H2O (R03026, EC 4.2.1.150). Catalysed by short-chain-enoyl-CoA hydratase: HLI_01045.
  (S)-3-Hydroxybutanoyl-CoA <=> Acetoacetyl-CoA. (S)-3-Hydroxybutanoyl-CoA + NAD+ <=> Acetoacetyl-CoA + NADH + H+ (R01975, EC 1.1.1.35). Catalysed by 3-hydroxyacyl-CoA dehydrogenase: HLI_17155.
  Acetoacetyl-CoA <=> Acetyl-CoA. 2 Acetyl-CoA <=> CoA + Acetoacetyl-CoA (R00238, EC 2.3.1.9). Catalysed by acetyl-CoA C-acetyltransferase: HLI_14280, HLI_15820.
  (R)-3-Hydroxybutanoyl-CoA <=> Crotonoyl-CoA. (R)-3-Hydroxybutanoyl-CoA <=> Crotonoyl-CoA + H2O (R03027, EC 4.2.1.55). Catalysed by 3-hydroxybutyryl-CoA dehydratase: HLI_17990, HLI_20485.
  (2S)-Ethylmalonyl-CoA <=> (2R)-Ethylmalonyl-CoA (R09979, EC 5.1.99.1). Catalysed by methylmalonyl-CoA/ethylmalonyl-CoA epimerase: HLI_10400.
  Pyruvate => Oxaloacetate. ATP + Pyruvate + HCO3- <=> ADP + Orthophosphate + Oxaloacetate (R00344, EC 6.4.1.1). Catalysed by pyruvate carboxylase: pyc (HLI_02400).
  Hydrogen peroxide => Oxygen. 2 Hydrogen peroxide <=> Oxygen + 2 H2O (R00009, EC 1.11.1.6). Catalysed by catalase: HLI_12985.
  Glycine => L-Serine. 5,10-Methylenetetrahydrofolate + Glycine + H2O <=> Tetrahydrofolate + L-Serine (R00945, EC 2.1.2.1). Catalysed by glycine hydroxymethyltransferase: HLI_14425.
  (S)-Malate <=> Pyruvate. (S)-Malate + NAD+ <=> Pyruvate + CO2 + NADH + H+ (R00214, EC 1.1.1.38). Catalysed by malate dehydrogenase (oxaloacetate-decarboxylating): HLI_08205, HLI_17930, HLI_20225.
  Acetate => Acetyl-CoA. ATP + Acetate + CoA <=> AMP + Diphosphate + Acetyl-CoA (R00235, EC 6.2.1.1). Catalysed by acetyl-CoA synthetase: HLI_01035, HLI_06720, HLI_11485.
  Formate + Tetrahydrofolate => 10-Formyltetrahydrofolate. Tetrahydrofolate + Formate + ATP <=> ADP + Orthophosphate + 10-Formyltetrahydrofolate (R00943, EC 6.3.4.3). Catalysed by formate--tetrahydrofolate ligase: HLI_00780.
  10-Formyltetrahydrofolate => 5,10-Methenyltetrahydrofolate. 5,10-Methenyltetrahydrofolate + H2O <=> 10-Formyltetrahydrofolate + H+ (R01655, EC 3.5.4.9). Catalysed by methylenetetrahydrofolate dehydrogenase (NADP+) / methenyltetrahydrofolate cyclohydrolase: HLI_19465.
  5,10-Methenyltetrahydrofolate => 5,10-Methylenetetrahydrofolate. 5,10-Methylenetetrahydrofolate + NADP+ <=> 5,10-Methenyltetrahydrofolate + NADPH (R01220, EC 1.5.1.5). Catalysed by methylenetetrahydrofolate dehydrogenase (NADP+) / methenyltetrahydrofolate cyclohydrolase: HLI_19465.
  Propanoyl-CoA => Propenoyl-CoA. Electron-transferring flavoprotein + Propanoyl-CoA <=> Reduced electron-transferring flavoprotein + Propenoyl-CoA (R04432, EC 1.3.8.1). Catalysed by butyryl-CoA dehydrogenase: HLI_14295.
  3-Oxopropanoate => Acetyl-CoA. 3-Oxopropanoate + CoA + NAD+ <=> Acetyl-CoA + CO2 + NADH + H+ (R00705, EC 1.2.1.18, 1.2.1.27). Catalysed by malonate-semialdehyde dehydrogenase (acetylating) / methylmalonate-semialdehyde dehydrogenase: mmsA (HLI_04730).
  3-Oxopropanoate => Acetyl-CoA. 3-Oxopropanoate + CoA + NADP+ <=> Acetyl-CoA + CO2 + NADPH + H+ (R00706, EC 1.2.1.18). Catalysed by malonate-semialdehyde dehydrogenase (acetylating) / methylmalonate-semialdehyde dehydrogenase: mmsA.
  3-Phospho-D-glycerate => 3-Phosphonooxypyruvate. 3-Phospho-D-glycerate + NAD+ <=> 3-Phosphonooxypyruvate + NADH + H+ (R01513, EC 1.1.1.95). Catalysed by D-3-phosphoglycerate dehydrogenase / 2-oxoglutarate reductase: HLI_04520, HLI_12160.
  D-Ribose 5-phosphate <=> 5-Phospho-alpha-D-ribose 1-diphosphate. ATP + D-Ribose 5-phosphate <=> AMP + 5-Phospho-alpha-D-ribose 1-diphosphate (R01049, EC 2.7.6.1). Catalysed by ribose-phosphate pyrophosphokinase: HLI_11275, HLI_19965.
  (Z)-But-2-ene-1,2,3-tricarboxylate <=> (2S,3R)-3-Hydroxybutane-1,2,3-tricarboxylate. (2S,3R)-3-Hydroxybutane-1,2,3-tricarboxylate <=> (Z)-But-2-ene-1,2,3-tricarboxylate + H2O (R04425, EC 4.2.1.99). Catalysed by aconitate hydratase A / 2-methylisocitrate dehydratase: acnA, HLI_13700.
  Pyruvate => Acetyl-CoA. Pyruvate + CoA + NAD+ <=> Acetyl-CoA + CO2 + NADH + H+ (R00209, EC 1.2.1.104). Catalysed by pyruvate dehydrogenase E1 component subunit alpha: pdhA (HLI_02580); pyruvate dehydrogenase E1 component subunit beta: HLI_02575; dihydrolipoyl dehydrogenase: lpdA; pyruvate dehydrogenase E2 component (dihydrolipoyllysine-residue acetyltransferase): HLI_02570.
  Butanoyl-CoA => Crotonoyl-CoA. Butanoyl-CoA + FAD <=> FADH2 + Crotonoyl-CoA (R01175, EC 1.3.8.1). Catalysed by butyryl-CoA dehydrogenase: HLI_14295.
  (S)-3-Hydroxybutanoyl-CoA <=> Acetoacetyl-CoA. (S)-3-Hydroxybutanoyl-CoA + NADP+ <=> Acetoacetyl-CoA + NADPH + H+ (R01976, EC 1.1.1.157). Catalysed by 3-hydroxybutyryl-CoA dehydrogenase: HLI_06965, HLI_14285.
  D-Glyceraldehyde 3-phosphate => 3-Phospho-D-glycerate. D-Glyceraldehyde 3-phosphate + NADP+ + H2O <=> 3-Phospho-D-glycerate + NADPH + H+ (R01058, EC 1.2.1.9). Catalysed by glyceraldehyde-3-phosphate dehydrogenase (NADP+): HLI_16465.
  2-Oxoglutarate => Succinyl-CoA. 2-Oxoglutarate + CoA + NAD+ <=> Succinyl-CoA + CO2 + NADH + H+ (R08549, EC 1.2.1.105). Catalysed by 2-oxoglutarate dehydrogenase E1 component: HLI_05905; dihydrolipoyl dehydrogenase: lpdA; 2-oxoglutarate dehydrogenase E2 component (dihydrolipoamide succinyltransferase): HLI_05900.
  alpha-D-Glucose 6-phosphate <=> beta-D-Fructose 6-phosphate (R02740, EC 5.3.1.9). Catalysed by glucose-6-phosphate isomerase: HLI_17430.
  L-Serine => Ammonia + Pyruvate. L-Serine <=> Pyruvate + Ammonia (R00220, EC 4.3.1.17, 4.3.1.19). Catalysed by L-serine dehydratase: sdaAA (HLI_01870), sdaAB (HLI_01875); threonine dehydratase: ilvA (HLI_04585), HLI_13290.
  Formate => CO2. Formate + NAD+ <=> H+ + CO2 + NADH (R00519, EC 1.17.1.9). Catalysed by formate dehydrogenase major subunit: HLI_03505.
  D-Gluconic acid => 6-Phospho-D-gluconate. ATP + D-Gluconic acid <=> ADP + 6-Phospho-D-gluconate (R01737, EC 2.7.1.12). Catalysed by gluconokinase: HLI_14810.
  Formaldehyde => Formate. S-(Hydroxymethyl)glutathione + NAD+ <=> S-Formylglutathione + NADH + H+ (R06983, EC 1.1.1.284). Catalysed by S-(hydroxymethyl)glutathione dehydrogenase / alcohol dehydrogenase: HLI_04010, HLI_07325.

[Modules complete in this genome]
  Cysteine biosynthesis, serine => cysteine (M00021)
  Formaldehyde assimilation, ribulose monophosphate pathway (M00345)
  Citrate cycle, first carbon oxidation, oxaloacetate => 2-oxoglutarate (M00010)
  Citrate cycle, second carbon oxidation, 2-oxoglutarate => oxaloacetate (M00011)
  Glyoxylate cycle (M00012)
  Glycolysis, core module involving three-carbon compounds (M00002)
  PRPP biosynthesis, ribose-5P => PRPP (M00005)
  Glycolysis (Embden-Meyerhof pathway), glucose => pyruvate (M00001)
  Pentose phosphate pathway, non-oxidative phase, fructose-6P => ribose-5P (M00007)
  Citrate cycle (TCA cycle, Krebs cycle) (M00009)
  Glycine cleavage system (M00621)
  Phosphate acetyltransferase-acetate kinase pathway, acetyl-CoA => acetate (M00579)
  Pentose phosphate pathway, archaea, fructose-6P => ribose-5P (M00580)
  CAM (Crassulacean acid metabolism), dark (M00168)
  Pyruvate oxidation, pyruvate => acetyl-CoA (M00307)
